Ethylbenzene degradation in Sorangium cellulosum (strain So ce56)
Subsystem of Path2Models BMID000000140985, a genome-scale metabolic model of Sorangium cellulosum (strain So ce56). It holds 1 reaction and 2 genes.
The model assigns no subsystems; reactions are grouped by the KEGG pathway of their KEGG reaction, so a group may be only a fragment of its pathway. Arrows are two-way because the pipeline did not curate directions.

reaction | equation | compartment | EC | gene rule | PMID
MNXR59866_i: R05506 | CoA + 3-oxo-3-phenylpropionyl-CoA <=> acetyl-CoA(4-) + benzoyl-CoA | intracellular | 2.3.1.-, 2.3.1.16 | sce0049 or sce7554 | -